Sulfur metabolism - Chlamydia muridarum Nigg3 clone G0.1.1
KEGG pathway cmm00920
Organism: Chlamydia muridarum Nigg3 clone G0.1.1 (Prokaryotes > Bacteria > Chlamydiota > Chlamydia)
Derived from the reference map by orthology, which does not show that the pathway is active here.
Only part of this genome's gene assignments is listed here.
Class: Metabolism > Energy metabolism

Reactions
Sulfite <=> Hydrogen sulfide. Hydrogen sulfide + 3 NADP+ + 3 H2O <=> Sulfite + 3 NADPH + 3 H+ (R00858, EC 1.8.1.2). Catalysed by sulfite reductase (NADPH) flavoprotein alpha-component: NC80_03610.
3'-Phosphoadenylyl sulfate => Adenylyl sulfate. 3'-Phosphoadenylyl sulfate + H2O <=> Adenylyl sulfate + Orthophosphate (R00508, EC 3.1.3.7). Catalysed by 3'(2'), 5'-bisphosphate nucleotidase: NC80_00800.
